AGORA2 Staphylococcus aureus A9719: Terpenoid backbone biosynthesis
Organism: Staphylococcus aureus A9719
8 reactions and 5 genes.

reaction | equation | compartment | EC | gene rule | PMID
1-deoxy-D-xylulose 5-phosphate synthase | Glyceraldehyde 3-phosphate + H+ + Pyruvate -> CO2 + 1-deoxy-D-xylulose 5-phosphate | cytosol | 4.1.3.37 | - | -
geranylgeranyltranstransferase | 2-trans,6-trans,10-trans-geranylgeranyl diphosphate(3-) + Isopentenyl diphosphate -> all-trans-Pentaprenyl diphosphate + Diphosphate | cytosol | 2.5.1.81 | SAMG_RS11000 or SAMG_RS11010 | -
trans-pentaprenyltranstransferase | Isopentenyl diphosphate + all-trans-Pentaprenyl diphosphate -> all-trans-Hexaprenyl diphosphate + Diphosphate | cytosol | 2.5.1.90 | SAMG_RS11000 or SAMG_RS11010 | -
trans-hexaprenyltranstransferase | all-trans-Hexaprenyl diphosphate + Isopentenyl diphosphate -> all-trans-Heptaprenyl diphosphate + Diphosphate | cytosol | 2.5.1.30 | SAMG_RS11000 and SAMG_RS11010 | -
all-trans-Heptaprenyltransferase | all-trans-Heptaprenyl diphosphate + Isopentenyl diphosphate -> all-trans-Octaprenyl diphosphate + Diphosphate | cytosol | 2.5.1.90 | - | -
2-C-methyl-D-erythritol 4-phosphate cytidylyltransferase | 2-C-methyl-D-erythritol 4-phosphate + CTP + H+ -> 4-(cytidine 5-diphospho)-2-C-methyl-D-erythritol + Diphosphate | cytosol | 2.7.7.60 | SAMG_RS14065 or SAMG_RS14085 | -
4-(cytidine 5-diphospho)-2-C-methyl-D-erythritol kinase | 4-(cytidine 5-diphospho)-2-C-methyl-D-erythritol + ATP -> 2-phospho-4-(cytidine 5-diphospho)-2-C-methyl-D-erythritol + ADP + H+ | cytosol | 2.7.1.148 | SAMG_RS12010 | -
prenyl transferase | Farnesyl diphosphate + 4 Isopentenyl diphosphate -> all-trans-Heptaprenyl diphosphate + 4 Diphosphate | cytosol | 2.5.1.30 | - | -

Genes: SAMG_RS12010, SAMG_RS11000, SAMG_RS11010, SAMG_RS14065, SAMG_RS14085